One subsystem of B_producta (DriesClose/Validation-PaRMMoSaHN), a genome-scale metabolic model of an organism or community that the file does not name: 4 reactions and 1 gene.

reaction | equation | compartment | EC | gene rule | PMID
ATP:pyridoxal 5'-phosphotransferase | ATP + Pyridoxal -> H+ + ADP + Pyridoxal phosphate | cytosol | 2.7.1.35 | OCPOBL_10020 | -
ATP:pyridoxine 5'-phosphotransferase | ATP + Pyridoxol -> H+ + ADP + Pyridoxine phosphate | cytosol | 2.7.1.35 | OCPOBL_10020 | -
ATP:pyridoxal 5'-phosphotransferase | ATP + PM -> H+ + ADP + Pyridoxamine phosphate | cytosol | 2.7.1.35 | OCPOBL_10020 | -
ATP:4-amino-2-methyl-5-phosphomethylpyrimidine phosphotransferase | H+ + ATP + 4-Amino-5-phosphomethyl-2-methylpyrimidine <-> ADP + 4-Amino-2-methyl-5-diphosphomethylpyrimidine | cytosol | 2.7.4.7 | OCPOBL_10020 | -

Subsystem: 4-amino-2-methyl-5-diphosphomethylpyrimidine biosynthesis II